Path2Models BMID000000141385: Geraniol degradation
Organism: Campylobacter fetus subsp. fetus (strain 82-40)
1 reaction and 1 gene.
The model assigns no subsystems; reactions are grouped by the KEGG pathway of their KEGG reaction, so a group may be only a fragment of its pathway. Arrows are two-way because the pipeline did not curate directions.

- FADH2 + (2E)-5-methylhexa-2,4-dienoyl-CoA <-> 5-methylhex-4-enoyl-CoA + FAD in the intracellular. R08092 (EC 1.3.99.-), encoded by CFF8240_0622.